Pyrimidine catabolism in an organism or community that the file does not name
Subsystem of Tepidimicrobiaceae_MAG_09_testmultiplegenomes (TheMEMOLab/SalmonMicrobialGenomeAtlas_SMGA), a genome-scale metabolic model of an organism or community that the file does not name. It holds 15 reactions and 8 genes.

- cytosine + H2O + H+ => Ammonium + uracil in the cytosol. Cytosine Deaminase (EC 3.5.4.1), encoded by Tepidimicrobiaceae_MAG_09__testmultiplegenomes.RAST.CDS.2209 or Tepidimicrobiaceae_MAG_09__testmultiplegenomes.RAST.CDS.2210.
- phosphate + Uridine <=> alpha-D-Ribose 1-phosphate + uracil in the cytosol. Pyrimidine-Nucleoside Phosphorylase (Uracil) (EC 2.4.2.2, 2.4.2.3), encoded by Tepidimicrobiaceae_MAG_09__testmultiplegenomes.RAST.CDS.1730.
- cytosine + alpha-D-Ribose 1-phosphate <=> Cytidine + phosphate in the cytosol. pyrimidine nucleoside phosphorylase cytosine, encoded by Tepidimicrobiaceae_MAG_09__testmultiplegenomes.RAST.CDS.1730.
- Cytidine + H2O + H+ => Ammonium + Uridine in the cytosol. Cytidine Deaminase (EC 3.5.4.5), encoded by Tepidimicrobiaceae_MAG_09__testmultiplegenomes.RAST.CDS.1212.
- dCMP + H2O + H+ => dUMP + Ammonium in the cytosol. dCMP deaminase irreversible, encoded by Tepidimicrobiaceae_MAG_09__testmultiplegenomes.RAST.CDS.663.
- dUMP + H2O => Deoxyuridine + phosphate in the cytosol. 5-Nucleotidase (dUMP) (EC 3.1.3.5, 3.1.3.89), encoded by Tepidimicrobiaceae_MAG_09__testmultiplegenomes.RAST.CDS.830 or Tepidimicrobiaceae_MAG_09__testmultiplegenomes.RAST.CDS.830.
- dUTP + H2O => dUMP + H+ + Diphosphate in the cytosol. DUTP Diphosphatase (EC 3.6.1.-, 3.6.1.23, 3.6.1.9), encoded by Tepidimicrobiaceae_MAG_09__testmultiplegenomes.RAST.CDS.1677.
- 5-Methylcytosine + H2O + H+ => Ammonium + Thymine in the cytosol. 5-Methylcytosine aminohydrolase, encoded by Tepidimicrobiaceae_MAG_09__testmultiplegenomes.RAST.CDS.2209 or Tepidimicrobiaceae_MAG_09__testmultiplegenomes.RAST.CDS.2210.
- phosphate + Thymidine <=> 2-Deoxy-D-ribose 1-phosphate + Thymine in the cytosol. Thymidine Phosphorylase (EC 2.4.2.2, 2.4.2.4), encoded by Tepidimicrobiaceae_MAG_09__testmultiplegenomes.RAST.CDS.1730.
- dCMP + H2O => Deoxycytidine + phosphate in the cytosol. 5-Nucleotidase (dCMP) (EC 3.1.3.5, 3.1.3.89), encoded by Tepidimicrobiaceae_MAG_09__testmultiplegenomes.RAST.CDS.830.
- Deoxycytidine + H2O + H+ => Deoxyuridine + Ammonium in the cytosol. Deoxycytidine Deaminase (EC 3.5.4.5), encoded by Tepidimicrobiaceae_MAG_09__testmultiplegenomes.RAST.CDS.1212.
- CMP + H2O => Cytidine + phosphate in the cytosol. 5-Nucleotidase (CMP) (EC 3.1.3.5, 3.1.3.91), encoded by Tepidimicrobiaceae_MAG_09__testmultiplegenomes.RAST.CDS.830.
- dTMP + H2O => phosphate + Thymidine in the cytosol. 5-Nucleotidase (dTMP) (EC 3.1.3.35, 3.1.3.5, 3.1.3.89), encoded by Tepidimicrobiaceae_MAG_09__testmultiplegenomes.RAST.CDS.830.
- H2O + P1,P4-Bis(5-uridyl) tetraphosphate; UppppU <=> 2 H+ + UMP + UTP in the cytosol. P1,P4-Bis(5-nucleosyl)-tetraphosphate nucleotidohydrolase, encoded by Tepidimicrobiaceae_MAG_09__testmultiplegenomes.RAST.CDS.1202.
- H2O + UMP => phosphate + Uridine in the cytosol. 5-Nucleotidase (UMP) (EC 3.1.3.5), encoded by Tepidimicrobiaceae_MAG_09__testmultiplegenomes.RAST.CDS.830.